Fatty acid biosynthesis in Anabaena cylindrica (strain ATCC 27899 / PCC 7122)
Subsystem of Path2Models BMID000000142405, a genome-scale metabolic model of Anabaena cylindrica (strain ATCC 27899 / PCC 7122). It holds 44 reactions and 18 genes.
The model assigns no subsystems; reactions are grouped by the KEGG pathway of their KEGG reaction, so a group may be only a fragment of its pathway. Arrows are two-way because the pipeline did not curate directions.

- H(+) + NADH(2-) + (2E)-Octadecenoyl-[acp] ⇌ Octadecanoyl-[acyl-carrier protein] + NAD(+) in the intracellular. R07765 (EC 1.3.1.93), encoded by Anacy_2573. KEGG R07765.
- Oleoyl-[acyl-carrier protein] + 2 H2O + an oxidized electron acceptor ⇌ Octadecanoyl-[acyl-carrier protein] + AH2 + dioxygen in the intracellular. Acyl-[acyl-carrier-protein],hydrogen-donor:oxygen oxidoreductase (EC 1.14.19.2), encoded by Anacy_3445 or Anacy_4776. KEGG R03370.
- H(+) + NADH(2-) + trans-Hexadec-2-enoyl-[acp] ⇌ NAD(+) + palmitoyl-[acyl-carrier protein] in the intracellular. Hexadecanoyl-[acyl-carrier protein]:malonyl-CoA C-acyltransferase(decarboxylating, oxoacyl- and enoyl-reducing) (EC 1.3.1.9, 2.3.1.86), encoded by Anacy_2573. KEGG R04969.
- CO(2) + 3-Oxostearoyl-[acp] + holo-[acyl-carrier protein] ⇌ carboxyacetyl-[acyl-carrier protein] + palmitoyl-[acyl-carrier protein] in the intracellular. R07762 (EC 2.3.1.179, 2.3.1.199, 2.3.1.41), encoded by Anacy_2581 or Anacy_4171. KEGG R07762.
- H(+) + trans-Hexadec-2-enoyl-[acp] + NADPH ⇌ NADP(+) + palmitoyl-[acyl-carrier protein] in the intracellular. Hexadecanoyl-[acyl-carrier protein:malonyl-CoA C-acyltransferase(decarboxylating, oxoacyl- and enoyl-reducing and thioester-hydrolysing) (EC 1.3.1.10, 2.3.1.85), encoded by Anacy_2573. KEGG R04970.
- H(+) + 3-Oxostearoyl-[acp] + NADPH ⇌ 3-Hydroxyoctadecanoyl-[acp] + NADP(+) in the intracellular. R07763 (EC 1.1.1.100), encoded by Anacy_0348 or Anacy_1150 or Anacy_1258 or Anacy_4756. KEGG R07763.
- H2O + (2E)-Octadecenoyl-[acp] ⇌ 3-Hydroxyoctadecanoyl-[acp] in the intracellular. R07764 (EC 4.2.1.134), encoded by Anacy_3966. KEGG R07764.
- H(+) + 3-oxopalmitoyl-[acyl-carrier protein] + NADPH ⇌ (3R)-3-Hydroxypalmitoyl-[acyl-carrier protein] + NADP(+) in the intracellular. (3R)-3-Hydroxypalmitoyl-[acyl-carrier-protein]:NADP+ oxidoreductase (EC 1.1.1.100, 2.3.1.85, 2.3.1.86), encoded by Anacy_0348 or Anacy_1150 or Anacy_1258 or Anacy_4756. KEGG R04543.
- H2O + trans-Hexadec-2-enoyl-[acp] ⇌ (3R)-3-Hydroxypalmitoyl-[acyl-carrier protein] in the intracellular. (3R)-3-Hydroxypalmitoyl-[acyl-carrier-protein] hydro-lyase (EC 2.3.1.85, 2.3.1.86, 4.2.1.59, 4.2.1.61), encoded by Anacy_3966. KEGG R04544.
- H(+) + 3-Oxotetradecanoyl-[acp] + NADPH ⇌ (3R)-3-Hydroxytetradecanoyl-[acyl-carrier protein] + NADP(+) in the intracellular. (3R)-3-Hydroxytetradecanoyl-[acyl-carrier-protein]:NADP+ oxidoreductase (EC 1.1.1.100, 2.3.1.85, 2.3.1.86), encoded by Anacy_0348 or Anacy_1150 or Anacy_1258 or Anacy_4756. KEGG R04566.
- H2O + trans-Tetradec-2-enoyl-[acp] ⇌ (3R)-3-Hydroxytetradecanoyl-[acyl-carrier protein] in the intracellular. (3R)-3-Hydroxypalmitoyl-[acyl-carrier-protein] hydro-lyase (EC 2.3.1.85, 2.3.1.86, 4.2.1.59, 4.2.1.61), encoded by Anacy_3966. KEGG R04568.
- H(+) + 3-Oxododecanoyl-[acp] + NADPH ⇌ (R)-3-Hydroxydodecanoyl-[acp] + NADP(+) in the intracellular. (3R)-3-Hydroxydodecanoyl-[acyl-carrier-protein]:NADP+ oxidoreductase (EC 1.1.1.100, 2.3.1.85, 2.3.1.86), encoded by Anacy_0348 or Anacy_1150 or Anacy_1258 or Anacy_4756. KEGG R04964.
- H2O + trans-Dodec-2-enoyl-[acp] ⇌ (R)-3-Hydroxydodecanoyl-[acp] in the intracellular. (3R)-3-Hydroxybutanoyl-[acyl-carrier-protein] hydro-lyase (EC 2.3.1.85, 2.3.1.86, 4.2.1.58, 4.2.1.59, 4.2.1.60, 4.2.1.61), encoded by Anacy_3966. KEGG R04965.
- H(+) + 3-Oxodecanoyl-[acp] + NADPH ⇌ (3R)-3-Hydroxydecanoyl-[acyl-carrier protein] + NADP(+) in the intracellular. (3R)-3-Hydroxydecanoyl-[acyl-carrier-protein]:NADP+ oxidoreductase (EC 1.1.1.100, 2.3.1.85, 2.3.1.86), encoded by Anacy_0348 or Anacy_1150 or Anacy_1258 or Anacy_4756. KEGG R04534.
- H2O + trans-Dec-2-enoyl-[acp] ⇌ (3R)-3-Hydroxydecanoyl-[acyl-carrier protein] in the intracellular. (3R)-3-Hydroxybutanoyl-[acyl-carrier-protein] hydro-lyase (EC 2.3.1.85, 2.3.1.86, 4.2.1.58, 4.2.1.59, 4.2.1.60, 4.2.1.61), encoded by Anacy_3966. KEGG R04535.
- H(+) + 3-Oxooctanoyl-[acp] + NADPH ⇌ (3R)-3-Hydroxyoctanoyl-[acyl-carrier protein] + NADP(+) in the intracellular. (3R)-3-Hydroxyoctanoyl-[acyl-carrier-protein]:NADP+ oxidoreductase (EC 1.1.1.100, 2.3.1.85, 2.3.1.86), encoded by Anacy_0348 or Anacy_1150 or Anacy_1258 or Anacy_4756. KEGG R04536.
- H2O + trans-Oct-2-enoyl-[acp] ⇌ (3R)-3-Hydroxyoctanoyl-[acyl-carrier protein] in the intracellular. (3R)-3-Hydroxybutanoyl-[acyl-carrier-protein] hydro-lyase (EC 2.3.1.85, 2.3.1.86, 4.2.1.58, 4.2.1.59, 4.2.1.61), encoded by Anacy_3966. KEGG R04537.
- H(+) + 3-Oxohexanoyl-[acp] + NADPH ⇌ (R)-3-Hydroxyhexanoyl-[acp] + NADP(+) in the intracellular. (3R)-3-Hydroxyhexanoyl-[acyl-carrier-protein]:NADP+ oxidoreductase (EC 1.1.1.100, 2.3.1.85, 2.3.1.86), encoded by Anacy_0348 or Anacy_1150 or Anacy_1258 or Anacy_4756. KEGG R04953.
- H2O + trans-Hex-2-enoyl-[acp] ⇌ (R)-3-Hydroxyhexanoyl-[acp] in the intracellular. (3R)-3-Hydroxybutanoyl-[acyl-carrier-protein] hydro-lyase (EC 2.3.1.85, 2.3.1.86, 4.2.1.58, 4.2.1.59), encoded by Anacy_3966. KEGG R04954.
- H(+) + acetoacetyl-[acyl-carrier protein] + NADPH ⇌ NADP(+) + (3R)-3-Hydroxybutanoyl-[acyl-carrier protein] in the intracellular. (3R)-3-Hydroxybutanoyl-[acyl-carrier protein]:NADP+ oxidoreductase (EC 1.1.1.100, 2.3.1.85, 2.3.1.86), encoded by Anacy_0348 or Anacy_1150 or Anacy_1258 or Anacy_4756. KEGG R04533.
- H2O + But-2-enoyl-[acyl-carrier protein] ⇌ (3R)-3-Hydroxybutanoyl-[acyl-carrier protein] in the intracellular. (3R)-3-Hydroxybutanoyl-[acyl-carrier-protein] hydro-lyase (EC 4.2.1.58, 4.2.1.59), encoded by Anacy_3966. KEGG R04428.
- H(+) + trans-Tetradec-2-enoyl-[acp] + NADPH ⇌ NADP(+) + myristoyl-[acyl-carrier protein] in the intracellular. Tetradecanoyl-[acyl-carrier protein]:malonyl-CoA C-acyltransferase(decarboxylating, oxoacyl- and enoyl-reducing and thioester-hydrolysing) (EC 1.3.1.10, 2.3.1.85), encoded by Anacy_2573. KEGG R04967.
- CO(2) + 3-oxopalmitoyl-[acyl-carrier protein] + holo-[acyl-carrier protein] ⇌ carboxyacetyl-[acyl-carrier protein] + myristoyl-[acyl-carrier protein] in the intracellular. Tetradecanoyl-[acyl-carrier protein]:malonyl-[acyl-carrier-protein] C-acyltransferase (decarboxylating) (EC 2.3.1.179, 2.3.1.180, 2.3.1.41, 2.3.1.85, 2.3.1.86), encoded by Anacy_2581 or Anacy_4171. KEGG R04968.
- acetyl-[acyl-carrier protein] + carboxyacetyl-[acyl-carrier protein] ⇌ acetoacetyl-[acyl-carrier protein] + CO(2) + holo-[acyl-carrier protein] in the intracellular. Acyl-[acyl-carrier-protein]:malonyl-[acyl-carrier-protein] C-acyltransferase (decarboxylating) (EC 2.3.1.179, 2.3.1.180, 2.3.1.41, 2.3.1.85, 2.3.1.86), encoded by Anacy_3064 or Anacy_5182 or Anacy_2581 or Anacy_4171. KEGG R04355.
- CoA + acetyl-[acyl-carrier protein] ⇌ acetyl-CoA(4-) + holo-[acyl-carrier protein] in the intracellular. acetyl-CoA:[acyl-carrier-protein] S-acetyltransferase (EC 2.3.1.179, 2.3.1.180, 2.3.1.38, 2.3.1.41, 2.3.1.85, 2.3.1.86), encoded by Anacy_3064 or Anacy_5182. KEGG R01624.
- CO(2) + 3-Oxotetradecanoyl-[acp] + holo-[acyl-carrier protein] ⇌ carboxyacetyl-[acyl-carrier protein] + a dodecanoyl-[acp] in the intracellular. dodecanoyl-[acyl-carrier-protein]:malonyl-[acyl-carrier-protein] C-acyltransferase (decarboxylating) (EC 2.3.1.179, 2.3.1.180, 2.3.1.41, 2.3.1.85, 2.3.1.86), encoded by Anacy_2581 or Anacy_4171. KEGG R04726.
- H(+) + NADH(2-) + trans-Dodec-2-enoyl-[acp] ⇌ a dodecanoyl-[acp] + NAD(+) in the intracellular. Dodecanoyl-[acyl-carrier protein]:malonyl-CoA C-acyltransferase(decarboxylating, oxoacyl- and enoyl-reducing) (EC 1.3.1.9, 2.3.1.86), encoded by Anacy_2573. KEGG R04724.
- H(+) + trans-Dodec-2-enoyl-[acp] + NADPH ⇌ NADP(+) + a dodecanoyl-[acp] in the intracellular. Dodecanoyl-[acyl-carrier protein]: malonyl-CoA C-acyltransferase(decarboxylating, oxoacyl- and enoyl-reducing and thioester-hydrolysing) (EC 1.3.1.10, 2.3.1.85), encoded by Anacy_2573. KEGG R04725.
- H(+) + trans-Dec-2-enoyl-[acp] + NADPH ⇌ decanoyl-[acyl-carrier protein] + NADP(+) in the intracellular. Decanoyl-[acyl-carrier protein]:malonyl-CoA C-acyltransferase(decarboxylating, oxoacyl- and enoyl-reducing and thioester-hydrolysing) (EC 1.3.1.10, 2.3.1.85), encoded by Anacy_2573. KEGG R04962.
- CO(2) + 3-Oxododecanoyl-[acp] + holo-[acyl-carrier protein] ⇌ decanoyl-[acyl-carrier protein] + carboxyacetyl-[acyl-carrier protein] in the intracellular. Decanoyl-[acyl-carrier protein]:malonyl-[acyl-carrier-protein] C-acyltransferase (decarboxylating) (EC 2.3.1.179, 2.3.1.180, 2.3.1.41, 2.3.1.85, 2.3.1.86), encoded by Anacy_2581 or Anacy_4171. KEGG R04963.
- H(+) + NADH(2-) + trans-Dec-2-enoyl-[acp] ⇌ decanoyl-[acyl-carrier protein] + NAD(+) in the intracellular. Decanoyl-[acyl-carrier protein]:malonyl-CoA C-acyltransferase(decarboxylating, oxoacyl- and enoyl-reducing) (EC 1.3.1.9, 2.3.1.86), encoded by Anacy_2573. KEGG R04961.
- H(+) + NADH(2-) + trans-Tetradec-2-enoyl-[acp] ⇌ myristoyl-[acyl-carrier protein] + NAD(+) in the intracellular. Tetradecanoyl-[acyl-carrier protein]:malonyl-CoA C-acyltransferase(decarboxylating, oxoacyl- and enoyl-reducing) (EC 1.3.1.9, 2.3.1.86), encoded by Anacy_2573. KEGG R04966.
- H(+) + NADH(2-) + trans-Oct-2-enoyl-[acp] ⇌ NAD(+) + octanoyl-[acyl-carrier protein] in the intracellular. Octanoyl-[acyl-carrier protein]:malonyl-CoA C-acyltransferase(decarboxylating, oxoacyl- and enoyl-reducing) (EC 1.3.1.9, 2.3.1.86), encoded by Anacy_2573. KEGG R04958.
- H(+) + NADH(2-) + trans-Hex-2-enoyl-[acp] ⇌ Hexanoyl-[acp] + NAD(+) in the intracellular. Hexanoyl-[acyl-carrier protein]:malonyl-CoA C-acyltransferase(decarboxylating, oxoacyl- and enoyl-reducing) (EC 1.3.1.9, 2.3.1.86), encoded by Anacy_2573. KEGG R04955.
- CO(2) + 3-Oxooctanoyl-[acp] + holo-[acyl-carrier protein] ⇌ carboxyacetyl-[acyl-carrier protein] + Hexanoyl-[acp] in the intracellular. hexanoyl-[acyl-carrier protein]:malonyl-[acyl-carrier-protein] C-acyltransferase (decarboxylating) (EC 2.3.1.179, 2.3.1.180, 2.3.1.41, 2.3.1.85, 2.3.1.86), encoded by Anacy_2581 or Anacy_4171. KEGG R04957.
- H(+) + trans-Hex-2-enoyl-[acp] + NADPH ⇌ Hexanoyl-[acp] + NADP(+) in the intracellular. Hexanoyl-[acyl-carrier protein]:oxoacyl- and enoyl-reducing and thioester-hydrolysing) (EC 1.3.1.10, 2.3.1.85), encoded by Anacy_2573. KEGG R04956.
- H(+) + trans-Oct-2-enoyl-[acp] + NADPH ⇌ NADP(+) + octanoyl-[acyl-carrier protein] in the intracellular. Octanoyl-[acyl-carrier protein]:malonyl-CoA C-acyltransferase(decarboxylating, oxoacyl- and enoyl-reducing and thioester-hydrolysing) (EC 1.3.1.10, 2.3.1.85), encoded by Anacy_2573. KEGG R04959.
- H(+) + But-2-enoyl-[acyl-carrier protein] + NADPH ⇌ Butyryl-[acp] + NADP(+) in the intracellular. Butyryl-[acyl-carrier protein]:malonyl-CoA C-acyltransferase(decarboxylating, oxoacyl- and enoyl-reducing and thioester-hydrolysing) (EC 1.3.1.10), encoded by Anacy_2573. KEGG R04430.
- CO(2) + 3-Oxohexanoyl-[acp] + holo-[acyl-carrier protein] ⇌ carboxyacetyl-[acyl-carrier protein] + Butyryl-[acp] in the intracellular. butyryl-[acyl-carrier protein]:malonyl-[acyl-carrier-protein] C-acyltransferase (decarboxylating) (EC 2.3.1.179, 2.3.1.180, 2.3.1.41, 2.3.1.85, 2.3.1.86), encoded by Anacy_2581 or Anacy_4171. KEGG R04952.
- H(+) + NADH(2-) + But-2-enoyl-[acyl-carrier protein] ⇌ Butyryl-[acp] + NAD(+) in the intracellular. Butyryl-[acyl-carrier protein]:malonyl-CoA C-acyltransferase(decarboxylating, oxoacyl- and enoyl-reducing) (EC 1.3.1.9, 2.3.1.86), encoded by Anacy_2573. KEGG R04429.
- CO(2) + 3-Oxodecanoyl-[acp] + holo-[acyl-carrier protein] ⇌ carboxyacetyl-[acyl-carrier protein] + octanoyl-[acyl-carrier protein] in the intracellular. Octanoyl-[acyl-carrier protein]:malonyl-[acyl-carrier-protein] C-acyltransferase (decarboxylating) (EC 2.3.1.179, 2.3.1.180, 2.3.1.41, 2.3.1.85, 2.3.1.86), encoded by Anacy_2581 or Anacy_4171. KEGG R04960.
- CoA + carboxyacetyl-[acyl-carrier protein] ⇌ malonyl-CoA(5-) + holo-[acyl-carrier protein] in the intracellular. Malonyl-CoA:[acyl-carrier-protein] S-malonyltransferase (EC 2.3.1.0, 2.3.1.39, 2.3.1.85, 2.3.1.86), encoded by Anacy_5183. KEGG R01626.
- H(+) + malonyl-CoA(5-) + ADP + phosphate ⇌ acetyl-CoA(4-) + ATP + bicarbonate in the intracellular. Acetyl-CoA:carbon-dioxide ligase (ADP-forming) (EC 6.4.1.2), encoded by Anacy_0272 or Anacy_0400 or Anacy_1851 or Anacy_3391. KEGG R00742.
- diphosphate(3-) + AMP + palmitoyl-CoA ⇌ palmitate + CoA + ATP in the intracellular. Palmitate:CoA ligase (AMP-forming) (EC 6.2.1.12, 6.2.1.3), encoded by Anacy_0660. KEGG R01280.